I46 (AGStecher/OMM12-Resource): ARGSYN-SUCC-PWY
Organism: [Clostridium] innocuum
5 reactions and 7 genes.

1. hydrogen-carbonate:L-glutamine amido-ligase (ADP-forming, carbamate-phosphorylating), EC 6.3.5.5, 2.7.2.9
   H2O + 2 ATP + L-Glutamine + H2CO3 -> Phosphate + 2 H+ + 2 ADP + L-Glutamate + Carbamoylphosphate  (cytosol)
   Genes: (QQR25983_1 or QQR25989_1) and (QQR25984_1 or QQR25990_1)
   KEGG R00575; MetaNetX MNXR96485

2. N2-succinyl-L-ornithine:2-oxoglutarate 5-aminotransferase, EC 2.6.1.81
   2-Oxoglutarate + N2-Succinyl-L-ornithine <-> L-Glutamate + N-Succinyl-L-glutamate 5-semialdehyde  (cytosol)
   Genes: QQR26048_1
   KEGG R04217; MetaNetX MNXR104477

3. L-Citrulline:L-aspartate ligase (AMP-forming), EC 6.3.4.5
   ATP + Citrulline + L-Aspartate -> PPi + 2 H+ + AMP + L-Argininosuccinate  (cytosol)
   Genes: QQR26043_1
   MetaNetX MNXR95949

4. 2-(Nomega-L-arginino)succinate arginine-lyase (fumarate-forming), EC 4.3.2.1
   L-Argininosuccinate <-> Fumarate + L-Arginine  (cytosol)
   Genes: QQR26044_1
   MetaNetX MNXR95948

5. rxn07456, EC 6.3.5.5, 2.7.2.9
   NH3 + 2 ATP + H2CO3 -> Phosphate + 2 H+ + 2 ADP + Carbamoylphosphate  (cytosol)
   Genes: (QQR25983_1 or QQR25989_1) and (QQR25984_1 or QQR25990_1)
   KEGG R07641; MetaNetX MNXR96486

Genes: QQR25983_1, QQR25989_1, QQR25984_1, QQR25990_1, QQR26044_1, QQR26043_1, QQR26048_1